H. lacustris v0.0.1 (asaldivar93/haematococcus_lacustris): G_Pyruvate metabolism
Organism: an organism or community that the file does not name
33 reactions and 24 genes.

1. Acetaldehyde dehydrogenase (acetylating) (ACALD), EC 1.2.1.10
   Acetaldehyde + CoA + NAD+ => Acetyl-CoA + H+ + NADH  (cytoplasm)

2. Acetyl-CoA C-acetyltransferase (ACACT1r), EC 2.3.1.9
   2 Acetyl-CoA => Acetoacetyl-CoA + CoA  (cytoplasm)
   Genes: KAJ9520193.1

3. acetaldehyde-CoA dehydrogenase (ACDHi)
   Acetyl-CoA + 2 H+ + 2 NADH => CoA + Ethanol + 2 NAD+  (cytoplasm)
   Genes: KAJ9514832.1

4. Acetyl-CoA carboxylase (ACCOAC), EC 6.4.1.2
   Acetyl-CoA + ATP + Bicarbonate => ADP + Malonyl-CoA + Phosphate  (cytoplasm)
   Genes: KAJ9533149.1

5. Acetaldehyde dehydrogenase (acetylating), chloroplast (ACALDh), EC 1.2.1.10
   Acetaldehyde + CoA + NAD+ => Acetyl-CoA + H+ + NADH  (chloroplast)

6. Acetyl-CoA carboxylase (ACCOAhi), EC 6.4.1.2
   Acetyl-CoA + ATP + Bicarbonate => ADP + Malonyl-CoA + Phosphate  (chloroplast)
   Genes: KAJ9513013.1

7. 2-isopropylmalate synthase, chloroplast (IPPSh), EC 2.3.3.13
   3-Methyl-2-oxobutanoate + Acetyl-CoA + H2O => 3-Carboxy-3-hydroxy-4-methylpentanoate + CoA + H+  (chloroplast)
   Genes: KAJ9522811.1

8. phosphotransacetylase (PTArh), EC 2.3.1.8
   Acetyl-CoA + Phosphate <=> Acetyl phosphate + CoA  (chloroplast)

9. acetate kinase, chloroplast (ACKrh), EC 2.7.2.1, 2.7.2.15
   Acetate + ATP <=> Acetyl phosphate + ADP  (chloroplast)
   Genes: KAJ9515494.1

10. Acylphosphatase (APhi), EC 3.6.1.7
   Acetyl phosphate + H2O => Acetate + H+ + Phosphate  (chloroplast)
   Genes: KAJ9506391.1

11. alcohol dehydrogenase (ethanol, NADP), chloroplast (ALCDH_nadp_hi), EC 1.1.1.1, 1.1.1.184, 1.1.1.2
   Acetaldehyde + H+ + NADPH => Ethanol + NADP+  (chloroplast)
   Genes: KAJ9506442.1

12. alcohol dehydrogenase (ethanol, NADP) (ALCD2y), EC 1.1.1.1, 1.1.1.184, 1.1.1.2
   Acetaldehyde + H+ + NADPH => Ethanol + NADP+  (cytoplasm)
   Genes: KAJ9531534.1

13. alcohol dehydrogenase (ethanol: NAD) (ALCDHi)
   Acetaldehyde + H+ + NADH => Ethanol + NAD+  (cytoplasm)
   Genes: KAJ9531534.1

14. aldehyde dehydrogenase (acetaldehyde, NAD) (ALDD2x), EC 1.2.1.3, 1.2.1.5
   Acetaldehyde + H2O + NAD+ => Acetate + 2 H+ + NADH  (cytoplasm)
   Genes: KAJ9534870.1

15. aspartate aminotransferase (ASPAT)
   2-Oxoglutarate + L-Aspartate <=> L-Glutamate + Oxaloacetate  (cytoplasm)
   Genes: KAJ9520359.1

16. Hydroxyacylglutathione hydrolase (GLYOXm), EC 3.1.2.6
   H2O + (R)-S-Lactoylglutathione => Reduced glutathione + H+ + D-Lactate  (mitochondrion)
   Genes: KAJ9505449.1

17. D-lactate dehydrogenase (cytochrome) (D_LACDHm)
   2 Ferricytochrome c + D-Lactate => 2 Ferrocytochrome c + 2 H+ + Pyruvate  (mitochondrion)
   Genes: KAJ9532127.1

18. D-lactate dehydrogenase (LDHm), EC 1.1.1.28
   D-Lactate + NAD+ <=> H+ + NADH + Pyruvate  (mitochondrion)
   Genes: KAJ9522890.1

19. L-lactate dehydrogenase, mitochondria (LDH_Lm), EC 1.1.1.27
   L-Lactate + NAD+ <=> H+ + NADH + Pyruvate  (mitochondrion)
   Genes: KAJ9523414.1

20. Formate C-acetyltransferase, mitochondrial (PFLACTm), EC 2.3.1.54
   CoA + Pyruvate => Acetyl-CoA + Formate  (mitochondrion)
   Genes: KAJ9523350.1

21. acetaldehyde-CoA dehydrogenase, mitochondrial (ACDHmi)
   Acetyl-CoA + 2 H+ + 2 NADH => CoA + Ethanol + 2 NAD+  (mitochondrion)
   Genes: KAJ9514286.1

22. phosphotransacetylase, mitochondrial (PTArm), EC 2.3.1.8
   Acetyl-CoA + Phosphate <=> Acetyl phosphate + CoA  (mitochondrion)

23. acetate kinase, mitochondrial (ACKrm), EC 2.7.2.1, 2.7.2.15
   Acetate + ATP <=> Acetyl phosphate + ADP  (mitochondrion)
   Genes: KAJ9515494.1

24. pyruvate carboxy-lyase (acetaldehyde-forming) (PYRDC), EC 4.1.1.1
   H+ + Pyruvate => Acetaldehyde + CO2  (mitochondrion)
   Genes: KAJ9505178.1

25. alcohol dehydrogenase (ethanol: NAD), mitochondrial (ALCDHmi)
   Acetaldehyde + H+ + NADH => Ethanol + NAD+  (mitochondrion)
   Genes: KAJ9506442.1

26. aldehyde dehydrogenase (acetaldehyde, NAD), mitochondrial (ALDDHm)
   Acetaldehyde + H2O + NAD+ => Acetate + 2 H+ + NADH  (mitochondrion)
   Genes: KAJ9530239.1

27. (R)-Lactaldehyde:NAD+ oxidoreductase (glutathione-formylating) (LALDD1)
   Reduced glutathione + (R)-Lactaldehyde + NAD+ => H+ + (R)-S-Lactoylglutathione + NADH  (cytoplasm)
   Genes: KAJ9513097.1

28. (R)-Lactaldehyde:NAD+ oxidoreductase (LALDD2)
   (R)-Lactaldehyde + NAD+ <=> H+ + Methylglyoxal + NADH  (cytoplasm)
   Genes: KAJ9522726.1

29. Lactoylglutathione lyase (LGTHL), EC 4.4.1.5
   Reduced glutathione + Methylglyoxal => (R)-S-Lactoylglutathione  (cytoplasm)
   Genes: KAJ9513367.1

30. L-lactate dehydrogenase (cytochrome) (LLDH_ferr_m)
   2 Ferricytochrome c + L-Lactate => 2 Ferrocytochrome c + 2 H+ + Pyruvate  (mitochondrion)
   Genes: KAJ9510897.1

31. L-Lactate dehydrogenase (ferricytochrome) (LLDH_ferr_x)
   2 Ferricytochrome c + L-Lactate => 2 Ferrocytochrome c + 2 H+ + Pyruvate  (glyoxysome)
   Genes: KAJ9510897.1

32. L-lactate dehydrogenase (LLDHh), EC 1.1.1.27
   L-Lactate + NAD+ <=> H+ + NADH + Pyruvate  (chloroplast)
   Genes: KAJ9515540.1

33. pyruvate formate lyase (PFLh), EC 2.3.1.54
   CoA + Pyruvate => Acetyl-CoA + Formate  (chloroplast)
   Genes: KAJ9523350.1

Genes: KAJ9520193.1, KAJ9513013.1, KAJ9514832.1, KAJ9514286.1, KAJ9515494.1, KAJ9506442.1, KAJ9531534.1, KAJ9534870.1, KAJ9530239.1, KAJ9506391.1, KAJ9520359.1, KAJ9532127.1, KAJ9505449.1, KAJ9522811.1, KAJ9513097.1, KAJ9522726.1, KAJ9522890.1, KAJ9513367.1, KAJ9510897.1, KAJ9515540.1, KAJ9523414.1, KAJ9523350.1, KAJ9505178.1, KAJ9533149.1